Drug metabolism in Mycobacterium abscessus 5S 0817
Subsystem of AGORA2 Mycobacterium abscessus 5S 0817, a genome-scale metabolic model of Mycobacterium abscessus 5S 0817, version 2.01. It holds 4 reactions and 3 genes.
Reactions are grouped by the subsystem they have in other AGORA2 strains.

- 5-Aminosalicylic Acid (Mesalamine) + Acetyl-CoA -> N-Acetyl-5-Aminosalicylic Acid + Coenzyme A in the cytoplasm. 5-aminosalicylic acid acetylation, encoded by 1001735.3.3810_47.peg.
- O2 [extracellular] + R788 (Fostamatinib) [extracellular] -> Carbon dioxide [extracellular] + proton [cytoplasm] + hydrogenphosphate [cytoplasm] + R406 [extracellular]. Glycerone Phosphate Phosphohydrolase (Fostamatinib), encoded by 1001735.3.3904.peg.
- Gemcitabine + Water + proton -> 2,2-Difluorodeoxyuridine + Ammonium in the cytoplasm. Cytidine Deaminase (Gemcitabine), encoded by 1001735.3.2535.peg.
- Acetyl-CoA + Isoniazid <-> N-Acetylisoniazid + Coenzyme A in the cytoplasm. 5-aminosalicylic acid acetylation, encoded by 1001735.3.3810_47.peg.